1262998.0 (lanl/friendlyNets): Fatty acid biosynthesis
Organism: Firmicutes bacterium CAG:102
24 reactions and 10 genes.
The model file names no subsystems; reactions are grouped by the subsystem or pathway that their identifiers have in BiGG, VMH, KEGG or MetaCyc, so a group may be only a fragment of its pathway.

- (R)-3-Hydroxyoctanoyl-[acyl-carrier protein] ⇌ (2E)-Octenoyl-[acp] + H2O in the cytosol. (3R)-3-Hydroxybutanoyl-[acyl-carrier-protein] hydro-lyase (EC 2.3.1.85, 2.3.1.86, 4.2.1.58), encoded by CCX39984.1.
- (R)-3-Hydroxybutanoyl-[acyl-carrier protein] ⇌ But-2-enoyl-[acyl-carrier protein] + H2O in the cytosol. (3R)-3-Hydroxybutanoyl-[acyl-carrier-protein] hydro-lyase (EC 4.2.1.58), encoded by CCX39984.1.
- HMA ⇌ (2E)-Tetradecenoyl-[acp] + H2O in the cytosol. (3R)-3-Hydroxypalmitoyl-[acyl-carrier-protein] hydro-lyase (EC 2.3.1.85, 2.3.1.86, 4.2.1.59), encoded by CCX39984.1.
- R-3-hydroxypalmitoyl-acyl-carrierprotein- + NADP ⇌ 3-oxohexadecanoyl-acp + NADPH in the cytosol. (3R)-3-Hydroxypalmitoyl-[acyl-carrier-protein]:NADP+ oxidoreductase (EC 1.1.1.100, 2.3.1.85, 2.3.1.86), encoded by CCX39084.1 or CCX39987.1.
- D-3-Hydroxydodecanoyl-[acp] + NADP ⇌ NADPH + 3-oxododecanoyl-acp in the cytosol. (3R)-3-Hydroxydodecanoyl-[acyl-carrier-protein]:NADP+ oxidoreductase (EC 1.1.1.100, 2.3.1.85, 2.3.1.86), encoded by CCX39084.1 or CCX39987.1.
- (R)-3-Hydroxydecanoyl-[acyl-carrier protein] + NADP ⇌ 3-oxodecanoyl-acp + NADPH + H+ in the cytosol. (3R)-3-Hydroxydecanoyl-[acyl-carrier-protein]:NADP+ oxidoreductase (EC 1.1.1.100, 2.3.1.85, 2.3.1.86), encoded by CCX39084.1 or CCX39987.1.
- D-3-Hydroxyhexanoyl-[acp] + NADP ⇌ NADPH + 3-Oxohexanoyl-[acp] in the cytosol. (3R)-3-Hydroxyhexanoyl-[acyl-carrier-protein]:NADP+ oxidoreductase (EC 1.1.1.100, 2.3.1.85, 2.3.1.86), encoded by CCX39084.1 or CCX39987.1.
- D-3-Hydroxyhexanoyl-[acp] ⇌ (2E)-Hexenoyl-[acp] + H2O in the cytosol. (3R)-3-Hydroxybutanoyl-[acyl-carrier-protein] hydro-lyase (EC 2.3.1.85, 2.3.1.86, 4.2.1.58), encoded by CCX39984.1.
- NADP + (R)-3-Hydroxybutanoyl-[acyl-carrier protein] ⇌ NADPH + Acetoacetyl-ACP in the cytosol. (3R)-3-Hydroxybutanoyl-[acyl-carrier protein]:NADP+ oxidoreductase (EC 1.1.1.100, 2.3.1.85, 2.3.1.86), encoded by CCX39084.1 or CCX39987.1.
- Palmitate + ATP + CoA → Palmitoyl-CoA + PPi + AMP + H+ in the cytosol. Palmitate:CoA ligase (AMP-forming) (EC 6.2.1.3), encoded by CCX40558.1.
- NADP + HMA ⇌ NADPH + 3-oxotetradecanoyl-acp in the cytosol. (3R)-3-Hydroxytetradecanoyl-[acyl-carrier-protein]:NADP+ oxidoreductase (EC 1.1.1.100, 2.3.1.85, 2.3.1.86), encoded by CCX39084.1 or CCX39987.1.
- D-3-Hydroxydodecanoyl-[acp] ⇌ (2E)-Dodecenoyl-[acp] + H2O in the cytosol. (3R)-3-Hydroxybutanoyl-[acyl-carrier-protein] hydro-lyase (EC 2.3.1.85, 2.3.1.86, 4.2.1.58), encoded by CCX39984.1.
- ATP + Acetyl-CoA + H2CO3 → ADP + Phosphate + H+ + Malonyl-CoA in the cytosol. Acetyl-CoA:carbon-dioxide ligase (ADP-forming) (EC 6.4.1.2), encoded by CCX39981.1 or CCX39982.1.
- H+ + Malonyl-CoA + ACP ⇌ CoA + Malonyl-acyl-carrierprotein- in the cytosol. Malonyl-CoA:[acyl-carrier-protein] S-malonyltransferase (EC 2.3.1.39, 2.3.1.85, 2.3.1.86), encoded by CCX40837.1 or CCX39988.1.
- Butyryl-ACP + Malonyl-acyl-carrierprotein- → 3-Oxohexanoyl-[acp] + ACP + CO2 in the cytosol. butyryl-[acyl-carrier protein]:malonyl-[acyl-carrier-protein] C-acyltransferase (decarboxylating) (EC 2.3.1.179, 2.3.1.180, 2.3.1.41), encoded by CCX39986.1.
- Acetyl-CoA + ACP ⇌ CoA + Acetyl-ACP in the cytosol. acetyl-CoA:[acyl-carrier-protein] S-acetyltransferase (EC 2.3.1.179, 2.3.1.180, 2.3.1.38), encoded by CCX40837.1.
- Acetyl-ACP + Malonyl-acyl-carrierprotein- → CO2 + Acetoacetyl-ACP + ACP in the cytosol. Acyl-[acyl-carrier-protein]:malonyl-[acyl-carrier-protein] C-acyltransferase (decarboxylating) (EC 2.3.1.179, 2.3.1.180, 2.3.1.41), encoded by CCX39986.1.
- Hexanoyl-ACP + H+ + Malonyl-acyl-carrierprotein- → 3-oxooctanoyl-acp + CO2 + ACP in the cytosol. hexanoyl-[acyl-carrier protein]:malonyl-[acyl-carrier-protein] C-acyltransferase (decarboxylating) (EC 2.3.1.179, 2.3.1.180, 2.3.1.41), encoded by CCX39986.1.
- NADP + (R)-3-Hydroxyoctanoyl-[acyl-carrier protein] ⇌ NADPH + H+ + 3-oxooctanoyl-acp in the cytosol. (3R)-3-Hydroxyoctanoyl-[acyl-carrier-protein]:NADP+ oxidoreductase (EC 1.1.1.100, 2.3.1.85, 2.3.1.86), encoded by CCX39084.1 or CCX39987.1.
- Acetyl-CoA + Malonyl-acyl-carrierprotein- → Acetoacetyl-ACP + CoA + CO2 in the cytosol. FabH (EC 2.3.1.180), encoded by CCX39991.1.
- Decanoyl-ACP + Malonyl-acyl-carrierprotein- → 3-oxododecanoyl-acp + CO2 + ACP in the cytosol. Decanoyl-[acyl-carrier protein]:malonyl-[acyl-carrier-protein] C-acyltransferase (decarboxylating) (EC 2.3.1.179, 2.3.1.180, 2.3.1.41), encoded by CCX39986.1.
- Dodecanoyl-ACP + Malonyl-acyl-carrierprotein- → 3-oxotetradecanoyl-acp + CO2 + ACP in the cytosol. dodecanoyl-[acyl-carrier-protein]:malonyl-[acyl-carrier-protein] C-acyltransferase (decarboxylating) (EC 2.3.1.179, 2.3.1.180, 2.3.1.41), encoded by CCX39986.1.
- Myristoyl-ACP + Malonyl-acyl-carrierprotein- → CO2 + 3-oxohexadecanoyl-acp + ACP in the cytosol. Tetradecanoyl-[acyl-carrier protein]:malonyl-[acyl-carrier-protein] C-acyltransferase (decarboxylating) (EC 2.3.1.179, 2.3.1.180, 2.3.1.41), encoded by CCX39986.1.
- Octanoyl-ACP + Malonyl-acyl-carrierprotein- → CO2 + 3-oxodecanoyl-acp + ACP in the cytosol. Octanoyl-[acyl-carrier protein]:malonyl-[acyl-carrier-protein] C-acyltransferase (decarboxylating) (EC 2.3.1.179, 2.3.1.180, 2.3.1.41), encoded by CCX39986.1.